One subsystem of 1538295.0 (lanl/friendlyNets), a genome-scale metabolic model of Aquabacterium sp. NJ1: 4 reactions and 5 genes.
The model file names no subsystems; reactions are grouped by the subsystem or pathway that their identifiers have in BiGG, VMH, KEGG or MetaCyc, so a group may be only a fragment of its pathway.

1. ATP:D-ribulose-5-phosphate 1-phosphotransferase, EC 2.7.1.19
   ATP + D-Ribulose5-phosphate → D-Ribulose 1,5-bisphosphate + ADP + H+  (cytosol)
   Genes: KGM41430.1

2. 3-phospho-D-glycerate carboxy-lyase (dimerizing; D-ribulose-1,5-bisphosphate-forming), EC 4.1.1.39
   H2O + CO2 + D-Ribulose 1,5-bisphosphate ⇌ 2 H+ + 2 3-Phosphoglycerate  (cytosol)
   Genes: KGM41428.1 or KGM41429.1

3. Sedoheptulose 1,7-bisphosphate D-glyceraldehyde-3-phosphate-lyase, EC 4.1.2.-, 4.1.2.13
   Sedoheptulose 1,7-bisphosphate ⇌ D-Erythrose4-phosphate + Glycerone-phosphate  (cytosol)
   Genes: KGM40658.1

4. D-Fructose 6-phosphate:D-glyceraldehyde-3-phosphate glycolaldehyde transferase, EC 2.2.1.1
   D-fructose-6-phosphate + Glyceraldehyde3-phosphate ⇌ D-Xylulose5-phosphate + D-Erythrose4-phosphate  (cytosol)
   Genes: KGM42220.1

Genes: KGM41430.1, KGM40658.1, KGM41428.1, KGM41429.1, KGM42220.1

Subsystem: Carbon fixation in photosynthetic organisms